Reactions with no subsystem in an organism or community that the file does not name (part 4 of 4)
Subsystem of unknown_taxon_SEED_model (freiburgermsu/CommScores), a genome-scale metabolic model of an organism or community that the file does not name. It holds 408 reactions and 553 genes.

295. CDP-diacylglycerol synthetase (n-C18:0), EC 2.7.7.41
   CTP + 1,2-dioctadecanoyl-sn-glycerol 3-phosphate → PPi + H+ + CDP-1,2-dioctadecanoylglycerol  (cytosol)
   Genes: EL_S16_assembly.RAST.CDS.2056 or EL_S16_assembly.RAST.CDS.2056_mRNA or EL_S16_assembly.RAST.CDS.2057 or EL_S16_assembly.RAST.CDS.2057_mRNA or EL_S16_assembly.RAST.CDS.3765 or EL_S16_assembly.RAST.CDS.3765_mRNA

296. CDP-Diacylglycerol pyrophostatase (n-C18:0), EC 3.6.1.26
   H2O + CDP-1,2-dioctadecanoylglycerol → CMP + H+ + 1,2-dioctadecanoyl-sn-glycerol 3-phosphate  (cytosol)
   Genes: EL_S16_assembly.RAST.CDS.2898 or EL_S16_assembly.RAST.CDS.2898_mRNA

297. NADH:hydrogen-peroxide oxidoreductase, EC 1.11.1.1
   NADH + H2O2 + H+ → 2 H2O + NAD  (cytosol)
   Genes: (EL_S16_assembly.RAST.CDS.3491 or EL_S16_assembly.RAST.CDS.3491_mRNA) and (EL_S16_assembly.RAST.CDS.3492 or EL_S16_assembly.RAST.CDS.3492_mRNA) and EL_S16_assembly.RAST.CDS.3491

298. FMNH2-dependent monooxygenase (butanesulfonate), EC 1.14.14.5
   O2 + FMNH2 + butanesulfonate → H2O + FMN + H+ + Sulfite + Butanal  (cytosol)
   Genes: EL_S16_assembly.RAST.CDS.443 or EL_S16_assembly.RAST.CDS.443_mRNA

299. 1-Deoxy-D-xylulose kinase, EC 2.7.1.-
   ATP + 1-Deoxy-D-xylulose → ADP + H+ + 1-deoxy-D-xylulose5-phosphate  (cytosol)
   Genes: EL_S16_assembly.RAST.CDS.3232 or EL_S16_assembly.RAST.CDS.3232_mRNA

300. 3-Phospho-D-glyceroyl phosphate phosphohydrolase, EC 3.6.1.7
   H2O + 1,3-Bisphospho-D-glycerate → Phosphate + H+ + 3-Phosphoglycerate  (cytosol)
   Genes: EL_S16_assembly.RAST.CDS.1342 or EL_S16_assembly.RAST.CDS.409 or EL_S16_assembly.RAST.CDS.409_mRNA

301. Arbutin 6-phosphate glucohydrolase, EC 3.2.1.86
   H2O + Arbutin-6P ⇌ D-glucose-6-phosphate + Quinol  (cytosol)
   Genes: EL_S16_assembly.RAST.CDS.1347 or EL_S16_assembly.RAST.CDS.1347_mRNA or EL_S16_assembly.RAST.CDS.2291 or EL_S16_assembly.RAST.CDS.2291_mRNA or EL_S16_assembly.RAST.CDS.2616 or EL_S16_assembly.RAST.CDS.2616_mRNA

302. 13-methyl-3-hydroxy-tetra-decanoyl-ACP hydro-lyase, EC 4.2.1.0
   13-methyl-3-hydroxy-tetra-decanoyl-ACP ⇌ H2O + 13-methyl-trans-tetra-dec-2-enoyl-ACP  (cytosol)
   Genes: EL_S16_assembly.RAST.CDS.424

303. 13-methyl-trans-tetra-dec-2-enoyl-ACP:NAD+ oxidoreductase (A-specific), EC 1.3.1.0
   NADH + H+ + 13-methyl-trans-tetra-dec-2-enoyl-ACP → NAD + 13-methyl-tetra-decanoyl-ACP  (cytosol)
   Genes: EL_S16_assembly.RAST.CDS.909 or EL_S16_assembly.RAST.CDS.909_mRNA

304. 6 phospho beta glucosidase
   H2O + Salicin-6P → D-glucose-6-phosphate + Saligenin  (cytosol)
   Genes: EL_S16_assembly.RAST.CDS.1347 or EL_S16_assembly.RAST.CDS.1347_mRNA or EL_S16_assembly.RAST.CDS.2291 or EL_S16_assembly.RAST.CDS.2291_mRNA or EL_S16_assembly.RAST.CDS.2616 or EL_S16_assembly.RAST.CDS.2616_mRNA

305. isoheptadecanoyl-Diacylglycerol kinase, EC 2.7.1.107
   ATP + 1,2-Diisoheptadecanoyl-sn-glycerol ⇌ ADP + 1,2-diisoheptadecanoyl-sn-glycerol 3-phosphate  (cytosol)
   Genes: EL_S16_assembly.RAST.CDS.1189 or EL_S16_assembly.RAST.CDS.1189_mRNA

306. isoheptadecanoyl-phosphatidate cytidylyltransferase, EC 2.7.7.41
   CTP + 1,2-diisoheptadecanoyl-sn-glycerol 3-phosphate → PPi + H+ + CDP-1,2-diisoheptadecanoylglycerol  (cytosol)
   Genes: EL_S16_assembly.RAST.CDS.2056 or EL_S16_assembly.RAST.CDS.2056_mRNA or EL_S16_assembly.RAST.CDS.2057 or EL_S16_assembly.RAST.CDS.2057_mRNA or EL_S16_assembly.RAST.CDS.3765 or EL_S16_assembly.RAST.CDS.3765_mRNA

307. 3-hydroxyacyl-[acyl-carrier-protein] dehydratase (n-C18:0), EC 4.2.1.61
   R-3-Hydroxyoctadecanoyl-acyl-carrierprotein- ⇌ H2O + trans-octadec-2-enoyl-[acyl-carrier protein]  (cytosol)
   Genes: EL_S16_assembly.RAST.CDS.2062 or EL_S16_assembly.RAST.CDS.2062_mRNA

308. enoyl-[acyl-carrier-protein] reductase (NADH) (n-C18:0), EC 1.3.1.9
   NADH + H+ + trans-octadec-2-enoyl-[acyl-carrier protein] ⇌ NAD + Octadecanoyl-ACP  (cytosol)
   Genes: EL_S16_assembly.RAST.CDS.909 or EL_S16_assembly.RAST.CDS.909_mRNA

309. 10-methyl-3-hydroxy-dodecanoyl-ACP hydro-lyase, EC 4.2.1.0
   10-methyl-3-hydroxy-dodecanoyl-ACP ⇌ H2O + 10-methyl-trans-dodec-2-enoyl-ACP  (cytosol)
   Genes: EL_S16_assembly.RAST.CDS.424 or (EL_S16_assembly.RAST.CDS.2062 or EL_S16_assembly.RAST.CDS.2062_mRNA)

310. 10-methyl-trans-dodec-2-enoyl-ACP:NAD+ oxidoreductase (A-specific), EC 1.3.1.0
   NADH + H+ + 10-methyl-trans-dodec-2-enoyl-ACP → NAD + 10-methyl-dodecanoyl-ACP  (cytosol)
   Genes: EL_S16_assembly.RAST.CDS.909 or EL_S16_assembly.RAST.CDS.909_mRNA

311. 3-Oxooctodecanoyl-ACP:malonyl-[acyl-carrier-protein] C-acyltransferase (decarboxylating), EC 2.3.1.0
   hexadecanoyl-acp + Malonyl-acyl-carrierprotein- → CO2 + ACP + 3-Oxooctodecanoyl-ACP  (cytosol)
   Genes: (EL_S16_assembly.RAST.CDS.1570 or EL_S16_assembly.RAST.CDS.1570_mRNA) or (EL_S16_assembly.RAST.CDS.703 or EL_S16_assembly.RAST.CDS.703_mRNA)

312. 3-Hydroxyoctodecanoyl-ACP:NADP+ oxidoreductase, EC 1.1.1.0
   NADPH + H+ + 3-Oxooctodecanoyl-ACP ⇌ NADP + 3-Hydroxyoctodecanoyl-ACP  (cytosol)
   Genes: EL_S16_assembly.RAST.CDS.701

313. trans-Octodec-2-enoyl-ACP hydro-lyase, EC 4.2.1.0
   3-Hydroxyoctodecanoyl-ACP ⇌ H2O + trans-Octodec-2-enoyl-ACP  (cytosol)
   Genes: EL_S16_assembly.RAST.CDS.2062 or EL_S16_assembly.RAST.CDS.2062_mRNA

314. trans-Octodec-2-enoyl-ACP:NAD+ oxidoreductase (A-specific), EC 1.3.1.0
   NADH + H+ + trans-Octodec-2-enoyl-ACP → NAD + Octodecanoyl-ACP  (cytosol)
   Genes: EL_S16_assembly.RAST.CDS.909 or EL_S16_assembly.RAST.CDS.909_mRNA

315. stearyl-ACP:[acyl-carrier-protein] transferase, EC 2.3.1.3
   CoA + H+ + Octodecanoyl-ACP → strcoa + ACP  (cytosol)
   Genes: unknown gene

316. isopentadecanoyl-lipoteichoic acid synthesis (n=24), linked, N-acetylglucosamine substituted, EC 2.7.8.-
   24 UDP-N-acetylglucosamine + Isopentadecanoyllipoteichoic acid (n=24), linked, unsubstituted ⇌ 24 UDP + Isopentadecanoyllipoteichoic acid (n=24), linked, N-acetyl-D-glucosamine  (cytosol)
   Genes: EL_S16_assembly.RAST.CDS.3377 or EL_S16_assembly.RAST.CDS.3377_mRNA

317. nitric oxide, NAD(P)H2:oxygen oxidoreductase, EC 1.14.12.17
   NADH + 2 O2 + 2 NO → NAD + H+ + 2 Nitrate  (cytosol)
   Genes: EL_S16_assembly.RAST.CDS.1865

318. anteisopentadecanoyl-Diacylglycerol kinase, EC 2.7.1.107
   ATP + 1,2-Dianteisopentadecanoyl-sn-glycerol ⇌ ADP + 1,2-dianteisopentadecanoyl-sn-glycerol 3-phosphate  (cytosol)
   Genes: EL_S16_assembly.RAST.CDS.1189 or EL_S16_assembly.RAST.CDS.1189_mRNA

319. anteisopentadecanoyl-phosphatidate cytidylyltransferase, EC 2.7.7.41
   CTP + 1,2-dianteisopentadecanoyl-sn-glycerol 3-phosphate → PPi + H+ + CDP-1,2-dianteisopentadecanoylglycerol  (cytosol)
   Genes: EL_S16_assembly.RAST.CDS.2056 or EL_S16_assembly.RAST.CDS.2056_mRNA or EL_S16_assembly.RAST.CDS.2057 or EL_S16_assembly.RAST.CDS.2057_mRNA or EL_S16_assembly.RAST.CDS.3765 or EL_S16_assembly.RAST.CDS.3765_mRNA

320. FMN-dependent monooxygenase (taurine), EC 1.14.14.5
   O2 + Taurine + FMNH2 → H2O + FMN + H+ + Sulfite + Aminoacetaldehyde  (cytosol)
   Genes: EL_S16_assembly.RAST.CDS.443 or EL_S16_assembly.RAST.CDS.443_mRNA

321. D-galactose 1-phosphatase, EC 3.1.3.10, 3.1.3.94
   H2O + D-Galactose 1-phosphate → Phosphate + Galactose  (cytosol)
   Genes: EL_S16_assembly.RAST.CDS.374 or EL_S16_assembly.RAST.CDS.374_mRNA

322. 9-methyl-3-hydroxy-decanoyl-ACP hydro-lyase, EC 4.2.1.0
   9-methyl-3-hydroxy-decanoyl-ACP ⇌ H2O + 9-methyl-trans-dec-2-enoyl-ACP  (cytosol)
   Genes: EL_S16_assembly.RAST.CDS.424

323. 9-methyl-trans-dec-2-enoyl-ACP:NAD+ oxidoreductase (A-specific), EC 1.3.1.0
   NADH + H+ + 9-methyl-trans-dec-2-enoyl-ACP → NAD + 9-methyl-decanoyl-ACP  (cytosol)
   Genes: EL_S16_assembly.RAST.CDS.909 or EL_S16_assembly.RAST.CDS.909_mRNA

324. DNA synthesis
   0.516638 dATP + 0.516638 dGTP + 0.516638 dCTP + 0.516638 TTP → DNA + 2.06655 PPi  (cytosol)
   Genes: (EL_S16_assembly.RAST.CDS.2472 or EL_S16_assembly.RAST.CDS.2472_mRNA) and (EL_S16_assembly.RAST.CDS.2726 or EL_S16_assembly.RAST.CDS.2726_mRNA) and (EL_S16_assembly.RAST.CDS.73 or EL_S16_assembly.RAST.CDS.73_mRNA) and (EL_S16_assembly.RAST.CDS.4003 or EL_S16_assembly.RAST.CDS.4003_mRNA) and (EL_S16_assembly.RAST.CDS.2309 or EL_S16_assembly.RAST.CDS.2309_mRNA) and (EL_S16_assembly.RAST.CDS.1170 or EL_S16_assembly.RAST.CDS.1170_mRNA) and (EL_S16_assembly.RAST.CDS.2915 or EL_S16_assembly.RAST.CDS.2915_mRNA) and (EL_S16_assembly.RAST.CDS.2066 or EL_S16_assembly.RAST.CDS.2066_mRNA) and (EL_S16_assembly.RAST.CDS.707 or EL_S16_assembly.RAST.CDS.707_mRNA) and (EL_S16_assembly.RAST.CDS.2312 or EL_S16_assembly.RAST.CDS.2312_mRNA) and (EL_S16_assembly.RAST.CDS.2310 or EL_S16_assembly.RAST.CDS.2310_mRNA) and (EL_S16_assembly.RAST.CDS.3455 or EL_S16_assembly.RAST.CDS.3455_mRNA) and (EL_S16_assembly.RAST.CDS.1939 or EL_S16_assembly.RAST.CDS.1939_mRNA) and (EL_S16_assembly.RAST.CDS.1668 or EL_S16_assembly.RAST.CDS.1668_mRNA) and (EL_S16_assembly.RAST.CDS.890 or EL_S16_assembly.RAST.CDS.890_mRNA) and (EL_S16_assembly.RAST.CDS.2104 or EL_S16_assembly.RAST.CDS.2104_mRNA) and (EL_S16_assembly.RAST.CDS.966 or EL_S16_assembly.RAST.CDS.966_mRNA)

325. Lysophospholipase L2 (2-acylglycerophosphoethanolamine, n-C14:1), EC 3.1.1.5
   H2O + 2-Acyl-sn-glycero-3-phosphoethanolamine tetradec-7-enoyl → H+ + Glycerophosphoethanolamine + tetradecenoate  (cytosol)
   Genes: EL_S16_assembly.RAST.CDS.3417 or EL_S16_assembly.RAST.CDS.3417_mRNA

326. FACOAL140(ISO), EC 6.2.1.3
   ATP + CoA + fa1 → PPi + AMP + fa1coa  (cytosol)
   Genes: EL_S16_assembly.RAST.CDS.113 or EL_S16_assembly.RAST.CDS.113_mRNA

327. murein D,D-endopeptidase (murein3px4p) (periplasm)
   H2O + two disacharide linked murein units, tripeptide crosslinked tetrapeptide (A2pm->D-ala) (middle of chain) ⇌ two linked disacharide tetrapeptide and tripeptide murein units (uncrosslinked, middle of chain)  (cytosol)
   Genes: EL_S16_assembly.RAST.CDS.3011 or EL_S16_assembly.RAST.CDS.3011_mRNA

328. Glycolate oxidase
   Glycolate + Ubiquinone-8 → Glyoxalate + Ubiquinol-8  (cytosol)
   Genes: EL_S16_assembly.RAST.CDS.2694 and EL_S16_assembly.RAST.CDS.2696 and EL_S16_assembly.RAST.CDS.2695

329. FMNH2-dependent monooxygenase (ethanesulfonate)
   O2 + FMNH2 + ethanesulfonate → H2O + FMN + H+ + Acetaldehyde + Sulfite  (cytosol)
   Genes: EL_S16_assembly.RAST.CDS.443 or EL_S16_assembly.RAST.CDS.443_mRNA

330. nitric oxide, NADPH2:oxygen oxidoreductase, EC 1.14.12.17
   NADPH + 2 O2 + 2 NO → NADP + H+ + 2 Nitrate  (cytosol)
   Genes: EL_S16_assembly.RAST.CDS.1865

331. PPTT, EC 2.5.1.-, 2.5.1.33
   Isopentenyldiphosphate + pendp → PPi + H+ + all-trans-Hexaprenyl diphosphate  (cytosol)
   Genes: EL_S16_assembly.RAST.CDS.2225 or EL_S16_assembly.RAST.CDS.2225_mRNA

332. trans-hexaprenyltranstransferase, EC 2.5.1.-, 2.5.1.30
   Isopentenyldiphosphate + all-trans-Hexaprenyl diphosphate → PPi + H+ + all-trans-Heptaprenyl diphosphate  (cytosol)
   Genes: EL_S16_assembly.RAST.CDS.2225 or EL_S16_assembly.RAST.CDS.2225_mRNA

333. rxn12008, EC 2.5.1.-
   Isopentenyldiphosphate + all-trans-Heptaprenyl diphosphate → PPi + H+ + Farnesylfarnesylgeraniol  (cytosol)
   Genes: EL_S16_assembly.RAST.CDS.2225 or EL_S16_assembly.RAST.CDS.2225_mRNA

334. 4-methyl-trans-pent-2-enoyl-ACP:NAD+ oxidoreductase (A-specific), EC 1.3.1.0
   NADH + H+ + 4-methyl-trans-pent-2-enoyl-ACP → NAD + 4-methyl-pentanoyl-ACP  (cytosol)
   Genes: EL_S16_assembly.RAST.CDS.909 or EL_S16_assembly.RAST.CDS.909_mRNA

335. 12-methyl-trans-tridec-2-enoyl-ACP:NAD+ oxidoreductase (A-specific), EC 1.3.1.0
   NADH + H+ + 12-methyl-trans-tridec-2-enoyl-ACP → NAD + 12-methyl-tridecanoyl-ACP  (cytosol)
   Genes: EL_S16_assembly.RAST.CDS.909 or EL_S16_assembly.RAST.CDS.909_mRNA

336. FACOAL170(ISO), EC 6.2.1.3
   ATP + CoA + fa11 → PPi + AMP + fa11coa  (cytosol)
   Genes: EL_S16_assembly.RAST.CDS.113 or EL_S16_assembly.RAST.CDS.113_mRNA

337. Lysophospholipase L1 (2-acylglycerophosphoethanolamine, n-C18:0) (periplasm), EC 3.1.1.5
   H2O + H+ + L-2-Lysophosphatidylethanolamine → Glycerophosphoethanolamine + ocdca  (cytosol)
   Genes: EL_S16_assembly.RAST.CDS.3417 or EL_S16_assembly.RAST.CDS.3417_mRNA

338. 4-methyl-3-hydroxy-hexanoyl-ACP hydro-lyase, EC 4.2.1.0
   4-methyl-3-hydroxy-hexanoyl-ACP ⇌ H2O + 4-methyl-trans-hex-2-enoyl-ACP  (cytosol)
   Genes: EL_S16_assembly.RAST.CDS.424 or (EL_S16_assembly.RAST.CDS.2062 or EL_S16_assembly.RAST.CDS.2062_mRNA)

339. 4-methyl-trans-hex-2-enoyl-ACP:NAD+ oxidoreductase (A-specific), EC 1.3.1.0
   NADH + H+ + 4-methyl-trans-hex-2-enoyl-ACP → NAD + 4-methyl-hexanoyl-ACP  (cytosol)
   Genes: EL_S16_assembly.RAST.CDS.909 or EL_S16_assembly.RAST.CDS.909_mRNA

340. Biotin sulfoxide reductase
   NADH + H+ + d-biotin d-sulfoxide → H2O + NAD + BIOT  (cytosol)
   Genes: EL_S16_assembly.RAST.CDS.3217 or EL_S16_assembly.RAST.CDS.3217

341. stearoyl-lipoteichoic acid synthesis (n=24), linked, N-acetylglucosamine substituted, EC 2.7.8.-
   24 UDP-N-acetylglucosamine + Stearoyllipoteichoic acid (n=24), linked, unsubstituted ⇌ 24 UDP + Stearoyllipoteichoic acid (n=24), linked, N-acetyl-D-glucosamine  (cytosol)
   Genes: EL_S16_assembly.RAST.CDS.3377 or EL_S16_assembly.RAST.CDS.3377_mRNA

342. FACOAL150(ISO), EC 6.2.1.3
   ATP + CoA + fa3 → PPi + AMP + fa3coa  (cytosol)
   Genes: EL_S16_assembly.RAST.CDS.113 or EL_S16_assembly.RAST.CDS.113_mRNA

343. Dihydrolipoamide:NAD+ oxidoreductase, EC 1.8.1.4
   NAD + Dihydrolipoamide ⇌ NADH + H+ + Lipoamide  (cytosol)
   Genes: EL_S16_assembly.RAST.CDS.1995 or EL_S16_assembly.RAST.CDS.1995 or EL_S16_assembly.RAST.CDS.3655

344. isohexadecanoyl-lipoteichoic acid synthesis (n=24), linked, N-acetylglucosamine substituted, EC 2.7.8.-
   24 UDP-N-acetylglucosamine + Isohexadecanoyllipoteichoic acid (n=24), linked, unsubstituted ⇌ 24 UDP + Isohexadecanoyllipoteichoic acid (n=24), linked, N-acetyl-D-glucosamine  (cytosol)
   Genes: EL_S16_assembly.RAST.CDS.3377 or EL_S16_assembly.RAST.CDS.3377_mRNA

345. Lysophospholipase L2 (2-acylglycerophosphotidate, n-C14:1), EC 3.1.1.5
   H2O + 2-tetradec-7-enoyl-sn-glycerol 3-phosphate → 2 H+ + Glycerol-3-phosphate + tetradecenoate  (cytosol)
   Genes: EL_S16_assembly.RAST.CDS.3417 or EL_S16_assembly.RAST.CDS.3417_mRNA

346. murein D,D-endopeptidase (murein4px4px4p) (periplasm)
   H2O + three disacharide linked murein units (tetrapeptide crosslinked tetrapeptide (A2pm->D-ala) & tetrapeptide corsslinked tetrapeptide (A2pm->D-ala)) (middle of chain) ⇌ three disacharide linked murein units (tetrapeptide crosslinked tetrapeptide (A2pm->D-ala), one uncrosslinked tetrapaptide) (middle of chain)  (cytosol)
   Genes: EL_S16_assembly.RAST.CDS.2220 or EL_S16_assembly.RAST.CDS.2220_mRNA or EL_S16_assembly.RAST.CDS.3463 or EL_S16_assembly.RAST.CDS.3463_mRNA or EL_S16_assembly.RAST.CDS.4290 or EL_S16_assembly.RAST.CDS.4290_mRNA or EL_S16_assembly.RAST.CDS.543 or EL_S16_assembly.RAST.CDS.543_mRNA

347. murein D,D-endopeptidase (murein5px4p) (periplasm)
   H2O + two disacharide linked murein units, pentapeptide crosslinked tetrapeptide (A2pm->D-ala) (middle of chain) ⇌ two linked disacharide pentapeptide and tetrapeptide murein units (uncrosslinked, middle of chain)  (cytosol)
   Genes: EL_S16_assembly.RAST.CDS.3011 or EL_S16_assembly.RAST.CDS.3011_mRNA

348. diacylglycerol kinase (n-C12:0), EC 2.7.1.107
   ATP + 1,2-Diacyl-sn-glycerol didodecanoyl → ADP + 1,2-didodecanoyl-sn-glycerol 3-phosphate  (cytosol)
   Genes: EL_S16_assembly.RAST.CDS.1189 or EL_S16_assembly.RAST.CDS.1189_mRNA

349. CDP-diacylglycerol synthetase (n-C12:0), EC 2.7.7.41
   CTP + 1,2-didodecanoyl-sn-glycerol 3-phosphate → PPi + H+ + CDP-1,2-didodecanoylglycerol  (cytosol)
   Genes: EL_S16_assembly.RAST.CDS.2056 or EL_S16_assembly.RAST.CDS.2056_mRNA or EL_S16_assembly.RAST.CDS.2057 or EL_S16_assembly.RAST.CDS.2057_mRNA or EL_S16_assembly.RAST.CDS.3765 or EL_S16_assembly.RAST.CDS.3765_mRNA

350. CDP-Diacylglycerol pyrophostatase (n-C12:0), EC 3.6.1.26
   H2O + CDP-1,2-didodecanoylglycerol → CMP + H+ + 1,2-didodecanoyl-sn-glycerol 3-phosphate  (cytosol)
   Genes: EL_S16_assembly.RAST.CDS.2898 or EL_S16_assembly.RAST.CDS.2898_mRNA

351. FMNH2-dependent monooxygenase, EC 1.14.14.5
   O2 + FMNH2 + Isethionate → H2O + FMN + H+ + Sulfite + Glycolaldehyde  (cytosol)
   Genes: EL_S16_assembly.RAST.CDS.443 or EL_S16_assembly.RAST.CDS.443_mRNA

352. nucleoside-triphosphatase (XTP), EC 3.6.1.-, 3.6.1.15
   H2O + XTP → Phosphate + H+ + XDP  (cytosol)
   Genes: (EL_S16_assembly.RAST.CDS.2446 or EL_S16_assembly.RAST.CDS.2446_mRNA) or EL_S16_assembly.RAST.CDS.2446

353. Gp4G hydrolase
   H2O + GppppG ⇌ 2 GDP  (cytosol)
   Genes: EL_S16_assembly.RAST.CDS.1928 or EL_S16_assembly.RAST.CDS.1928_mRNA

354. 6 phospho beta D glucosyl 1 4 D glucose 6 phosphoglucohydrolase, EC 3.2.1.86
   H2O + cellobiose 6-phoshate → D-Glucose + D-glucose-6-phosphate  (cytosol)
   Genes: EL_S16_assembly.RAST.CDS.1347 or EL_S16_assembly.RAST.CDS.1347_mRNA or EL_S16_assembly.RAST.CDS.2291 or EL_S16_assembly.RAST.CDS.2291_mRNA or EL_S16_assembly.RAST.CDS.2616 or EL_S16_assembly.RAST.CDS.2616_mRNA

355. 8-methyl-trans-non-2-enoyl-ACP:NAD+ oxidoreductase (A-specific), EC 1.3.1.0
   NADH + H+ + 8-methyl-trans-non-2-enoyl-ACP → NAD + 8-methyl-nonanoyl-ACP  (cytosol)
   Genes: EL_S16_assembly.RAST.CDS.909 or EL_S16_assembly.RAST.CDS.909_mRNA

356. Undecaprenyl-diphospho-N-acetylmuramoyl-(N-acetylglucosamine)-, EC 6.3.1.2
   ATP + NH3 + Undecaprenyl-diphospho-N-acetylmuramoyl--N-acetylglucosamine-L-ala-D-glu-meso-2-6-diaminopimeloyl-D-ala-D-ala → ADP + Phosphate + H+ + Undecaprenyl-diphospho-N-acetylmuramoyl-(N-acetylglucosamine)-L-alanyl-D-glutaminyl-meso-2,6-diaminopimeloyl-D-alanyl-D-alanine  (cytosol)
   Genes: EL_S16_assembly.RAST.CDS.2845 or EL_S16_assembly.RAST.CDS.2845_mRNA

357. mRNA synthesis
   0.524496 ATP + 0.644609 GTP + 0.400378 CTP + 0.432409 UTP → mRNA + 2.00189 PPi  (cytosol)
   Genes: (EL_S16_assembly.RAST.CDS.4332 or EL_S16_assembly.RAST.CDS.4332_mRNA or EL_S16_assembly.RAST.CDS.4333 or EL_S16_assembly.RAST.CDS.4333_mRNA) and (EL_S16_assembly.RAST.CDS.1880 or EL_S16_assembly.RAST.CDS.1880_mRNA) and (EL_S16_assembly.RAST.CDS.3950 or EL_S16_assembly.RAST.CDS.3950_mRNA) and EL_S16_assembly.RAST.CDS.1569 and (EL_S16_assembly.RAST.CDS.2307 or EL_S16_assembly.RAST.CDS.2307_mRNA) and (EL_S16_assembly.RAST.CDS.2208 or EL_S16_assembly.RAST.CDS.2208_mRNA) and (EL_S16_assembly.RAST.CDS.2106 or EL_S16_assembly.RAST.CDS.2106_mRNA)

358. 3-hydroxyacyl-[acyl-carrier-protein] dehydratase (n-C14:1), EC 4.2.1.61
   (R)-3-hydroxy-cis-myristol-7-eoyl-[acyl-carrier protein] ⇌ H2O + trans-3-cis-7-myristoleoyl-[acyl-carrier protein]  (cytosol)
   Genes: EL_S16_assembly.RAST.CDS.424 or (EL_S16_assembly.RAST.CDS.2062 or EL_S16_assembly.RAST.CDS.2062_mRNA)

359. Acetamide amidohydrolase, EC 3.5.1.4
   H2O + Acetamide → NH3 + Acetate  (cytosol)
   Genes: EL_S16_assembly.RAST.CDS.3470 or EL_S16_assembly.RAST.CDS.3470_mRNA or EL_S16_assembly.RAST.CDS.4008 or EL_S16_assembly.RAST.CDS.4008_mRNA

360. myristoyl-lipoteichoic acid synthesis (n=24), linked, N-acetylglucosamine substituted, EC 2.7.8.-
   24 UDP-N-acetylglucosamine + Myristoyllipoteichoic acid (n=24), linked, unsubstituted ⇌ 24 UDP + Myristoyllipoteichoic acid (n=24), linked, N-acetyl-D-glucosamine  (cytosol)
   Genes: EL_S16_assembly.RAST.CDS.3377 or EL_S16_assembly.RAST.CDS.3377_mRNA

361. protein dithiol NADP plus oxidoreductase, EC 1.8.1.8
   NADP + Protein dithiol ⇌ NADPH + H+ + Protein disulfide  (cytosol)
   Genes: EL_S16_assembly.RAST.CDS.1085 or EL_S16_assembly.RAST.CDS.1085_mRNA

362. Cystathionine L-homocysteine-lyase (deaminating), EC 4.4.1.8
   H2O + Cystathionine → NH3 + Pyruvate + Homocysteine  (cytosol)
   Genes: EL_S16_assembly.RAST.CDS.3851 or EL_S16_assembly.RAST.CDS.3851_mRNA

363. 4-amino-2-methyl-5-phosphomethylpyrimidine synthetase
   H2O + NAD + AIR ⇌ NADH + 2 Formate + 4 H+ + 4-Amino-5-phosphomethyl-2-methylpyrimidine  (cytosol)
   Genes: EL_S16_assembly.RAST.CDS.4325 or EL_S16_assembly.RAST.CDS.4325_mRNA

364. isotetradecanoyl-Diacylglycerol kinase, EC 2.7.1.107
   ATP + 1,2-Diisotetradecanoyl-sn-glycerol ⇌ ADP + 1,2-diisotetradecanoyl-sn-glycerol 3-phosphate  (cytosol)
   Genes: EL_S16_assembly.RAST.CDS.1189 or EL_S16_assembly.RAST.CDS.1189_mRNA

365. isotetradecanoyl-phosphatidate cytidylyltransferase, EC 2.7.7.41
   CTP + 1,2-diisotetradecanoyl-sn-glycerol 3-phosphate → PPi + H+ + CDP-1,2-diisotetradecanoylglycerol  (cytosol)
   Genes: EL_S16_assembly.RAST.CDS.2056 or EL_S16_assembly.RAST.CDS.2056_mRNA or EL_S16_assembly.RAST.CDS.2057 or EL_S16_assembly.RAST.CDS.2057_mRNA or EL_S16_assembly.RAST.CDS.3765 or EL_S16_assembly.RAST.CDS.3765_mRNA

366. isotetradecanoyl-lipoteichoic acid synthesis (n=24), linked, N-acetylglucosamine substituted, EC 2.7.8.-
   24 UDP-N-acetylglucosamine + Isotetradecanoyllipoteichoic acid (n=24), linked, unsubstituted ⇌ 24 UDP + Isotetradecanoyllipoteichoic acid (n=24), linked, N-acetyl-D-glucosamine  (cytosol)
   Genes: EL_S16_assembly.RAST.CDS.3377 or EL_S16_assembly.RAST.CDS.3377_mRNA

367. polyphosphate kinase, EC 2.7.4.1
   ATP + PPi + H+ ⇌ ADP + Triphosphate  (cytosol)
   Genes: EL_S16_assembly.RAST.CDS.1810 or EL_S16_assembly.RAST.CDS.1810_mRNA

368. Triphosphate phosphohydrolase, EC 3.6.1.1, 3.6.1.25
   H2O + Triphosphate → Phosphate + PPi + 2 H+  (cytosol)
   Genes: EL_S16_assembly.RAST.CDS.2092 or EL_S16_assembly.RAST.CDS.2092_mRNA

369. adenylate kinase (Inorganic triphosphate)
   AMP + Triphosphate ⇌ ADP + PPi  (cytosol)
   Genes: EL_S16_assembly.RAST.CDS.2722 or EL_S16_assembly.RAST.CDS.2722_mRNA

370. rxn42230_c0, EC 2.5.1.17
   2 ATP + Reduced-Flavoproteins + 2 Cbi(II) ⇌ 3 H+ + 2 Triphosphate + 2 Adenosyl cobinamide + Oxidized-Flavoproteins  (cytosol)
   Genes: (EL_S16_assembly.RAST.CDS.886 or EL_S16_assembly.RAST.CDS.886_mRNA) or EL_S16_assembly.RAST.CDS.1766 or EL_S16_assembly.RAST.CDS.1766

371. D-Carnitine-CoA Ligase
   ATP + CoA + H+ + D-Carnitine → ADP + Phosphate + D-carnitinyl-CoA  (cytosol)
   Genes: EL_S16_assembly.RAST.CDS.1916 or EL_S16_assembly.RAST.CDS.1916

372. Nucleoside triphosphate pyrophosphorylase (dttp), EC 3.6.1.-
   H2O + TTP → PPi + 2 H+ + dTMP  (cytosol)
   Genes: EL_S16_assembly.RAST.CDS.1418 or EL_S16_assembly.RAST.CDS.1418_mRNA

373. Ferrocytochrome-c:hydrogen-peroxide oxidoreductase, EC 1.11.1.5
   H2O2 + 2 H+ + 2 Cytochrome c2+ ⇌ 2 H2O + 2 Cytochrome c3+  (cytosol)
   Genes: EL_S16_assembly.RAST.CDS.3180 or EL_S16_assembly.RAST.CDS.3180_mRNA

374. diacylglycerol kinase (n-C14:0), EC 2.7.1.107
   ATP + 1,2-Diacyl-sn-glycerol ditetradecanoyl → ADP + 1,2-ditetradecanoyl-sn-glycerol 3-phosphate  (cytosol)
   Genes: EL_S16_assembly.RAST.CDS.1189 or EL_S16_assembly.RAST.CDS.1189_mRNA

375. aldose reductase (acetol)
   NADH + H+ + Acetol ⇌ NAD + (R)-1,2-Propanediol  (cytosol)
   Genes: EL_S16_assembly.RAST.CDS.2926 or EL_S16_assembly.RAST.CDS.2926_mRNA

376. 4-(phosphonooxy)threonine:NAD oxidoreductase, EC 1.1.1.262
   NAD + 4-(Phosphonooxy)-threonine → NADH + CO2 + 3-Amino-2-oxopropyl phosphate  (cytosol)
   Genes: EL_S16_assembly.RAST.CDS.1931 or EL_S16_assembly.RAST.CDS.1931_mRNA

377. diacylglycerol kinase (n-C16:1), EC 2.7.1.107
   ATP + 1,2-Diacyl-sn-glycerol dihexadec-9-enoyl → ADP + 1,2-dihexadec-9-enoyl-sn-glycerol 3-phosphate  (cytosol)
   Genes: EL_S16_assembly.RAST.CDS.1189 or EL_S16_assembly.RAST.CDS.1189_mRNA

378. CDP-diacylglycerol synthetase (n-C16:1), EC 2.7.7.41
   CTP + 1,2-dihexadec-9-enoyl-sn-glycerol 3-phosphate → PPi + H+ + CDP-1,2-dihexadec-9-enoylglycerol  (cytosol)
   Genes: EL_S16_assembly.RAST.CDS.2056 or EL_S16_assembly.RAST.CDS.2056_mRNA or EL_S16_assembly.RAST.CDS.2057 or EL_S16_assembly.RAST.CDS.2057_mRNA or EL_S16_assembly.RAST.CDS.3765 or EL_S16_assembly.RAST.CDS.3765_mRNA

379. CDP-Diacylglycerol pyrophostatase (n-C16:1), EC 3.6.1.26
   H2O + CDP-1,2-dihexadec-9-enoylglycerol → CMP + H+ + 1,2-dihexadec-9-enoyl-sn-glycerol 3-phosphate  (cytosol)
   Genes: EL_S16_assembly.RAST.CDS.2898 or EL_S16_assembly.RAST.CDS.2898_mRNA

380. Ferredoxin:NADP+ oxidoreductase, EC 1.18.1.2
   NADPH + 2 Oxidizedferredoxin → NADP + H+ + 2 Reducedferredoxin  (cytosol)
   Genes: EL_S16_assembly.RAST.CDS.2904

381. 4 amino 4 deoxy alpha L arabinopyranosyl ditrans octacis undecaprenyl phosphate lipid IVA 4 amino 4 deoxy beta L arabinopyranosyltransferase, EC 2.4.2.43
   Lipid IV(A) + Undecaprenyl phosphate alpha-L-Ara4N ⇌ (2Z,6Z,10Z,14Z,18Z,22Z,26Z,30Z,34E,38E)-3,7,11,15,19,23,27,31,35,39,43-undecamethyltetratetraconta-2,6,10,14,18,22,26,30,34,38,42-undecaen-1-yl phosphate + Lipid IIA  (cytosol)
   Genes: EL_S16_assembly.RAST.CDS.1640

382. trans,trans,cis-geranylgeranyl-diphosphate:isopentenyl-diphosphategeranylgeranylcistransferase, EC 2.5.1.-, 2.5.1.31
   Isopentenyldiphosphate + trans,trans,cis-Geranylgeranyl diphosphate → PPi + H+ + ditrans,dicis-Pentaprenyl diphosphate  (cytosol)
   Genes: EL_S16_assembly.RAST.CDS.2055 or EL_S16_assembly.RAST.CDS.2055_mRNA

383. ditrans,dicis-pentaprenyl-diphosphate:isopentenyl-diphosphatepentaprenylcistransferase, EC 2.5.1.-, 2.5.1.31
   Isopentenyldiphosphate + ditrans,dicis-Pentaprenyl diphosphate → PPi + H+ + ditrans,tricis-Hexaprenyl diphosphate  (cytosol)
   Genes: EL_S16_assembly.RAST.CDS.2055 or EL_S16_assembly.RAST.CDS.2055_mRNA

384. ditrans,tricis-hexaprenyl-diphosphate:isopentenyl-diphosphatehexaprenylcistransferase, EC 2.5.1.-, 2.5.1.31
   Isopentenyldiphosphate + ditrans,tricis-Hexaprenyl diphosphate → PPi + H+ + ditrans,tetracis-Heptaprenyl diphosphate  (cytosol)
   Genes: EL_S16_assembly.RAST.CDS.2055 or EL_S16_assembly.RAST.CDS.2055_mRNA

385. ditrans,tetracis-heptaprenyl-diphosphate:isopentenyl-diphosphateheptaprenylcistransferase, EC 2.5.1.-, 2.5.1.31
   Isopentenyldiphosphate + ditrans,tetracis-Heptaprenyl diphosphate → PPi + H+ + ditrans,pentacis-Octaprenyl diphosphate  (cytosol)
   Genes: EL_S16_assembly.RAST.CDS.2055 or EL_S16_assembly.RAST.CDS.2055_mRNA

386. ditrans,pentacis-octaprenyl-diphosphate:isopentenyl-diphosphateoctaprenylcistransferase, EC 2.5.1.-, 2.5.1.31
   Isopentenyldiphosphate + ditrans,pentacis-Octaprenyl diphosphate → PPi + H+ + ditrans,hexacis-Nonaprenyl diphosphate  (cytosol)
   Genes: EL_S16_assembly.RAST.CDS.2055 or EL_S16_assembly.RAST.CDS.2055_mRNA

387. ditrans,hexacis-nonaprenyl-diphosphate:isopentenyl-diphosphatenonaprenylcistransferase, EC 2.5.1.-, 2.5.1.31
   Isopentenyldiphosphate + ditrans,hexacis-Nonaprenyl diphosphate → PPi + H+ + all trans Decaprenyl diphosphate  (cytosol)
   Genes: EL_S16_assembly.RAST.CDS.2055 or EL_S16_assembly.RAST.CDS.2055_mRNA

388. di trans poly cis decaprenyl diphosphate isopentenyl diphosphate undecaprenylcistransferase, EC 2.5.1.-, 2.5.1.31
   Isopentenyldiphosphate + all trans Decaprenyl diphosphate → PPi + H+ + Bactoprenyl diphosphate  (cytosol)
   Genes: EL_S16_assembly.RAST.CDS.2055 or EL_S16_assembly.RAST.CDS.2055_mRNA

389. RXN0-6576, EC 2.1.1.265
   S-Adenosyl-L-methionine + CPD0-2380 → S-Adenosyl-homocysteine + methanetellurite  (cytosol)
   Genes: EL_S16_assembly.RAST.CDS.3744 or EL_S16_assembly.RAST.CDS.3744_mRNA

390. enterochelin synthase
   3 (2,3-Dihydroxybenzoyl)adenylate + 3 (L-Seryl)adenylate ⇌ 6 AMP + 9 H+ + Enterobactin  (cytosol)
   Genes: EL_S16_assembly.RAST.CDS.3517

391. sul00008 c
   L-Lactate + DsrC-disulfide-form → DsrC-L-Cysteine + Pyruvate  (cytosol)
   Genes: (EL_S16_assembly.RAST.CDS.3658 or EL_S16_assembly.RAST.CDS.3658_mRNA) and (EL_S16_assembly.RAST.CDS.3659 or EL_S16_assembly.RAST.CDS.3659_mRNA) and (EL_S16_assembly.RAST.CDS.3660 or EL_S16_assembly.RAST.CDS.3660_mRNA)

392. Flavodoxin NADP plus reductase, EC 1.18.1.2, 1.19.1.1
   NADP + H+ + Reduced-flavodoxins ⇌ NADPH + Oxidized-flavodoxins  (cytosol)
   Genes: (EL_S16_assembly.RAST.CDS.431 or EL_S16_assembly.RAST.CDS.431_mRNA) and EL_S16_assembly.RAST.CDS.2904

393. Knallgas reaction
   O2 + 2 H2 → 2 H2O  (cytosol)
   Genes: (EL_S16_assembly.RAST.CDS.405 or EL_S16_assembly.RAST.CDS.405_mRNA) and (EL_S16_assembly.RAST.CDS.406 or EL_S16_assembly.RAST.CDS.406_mRNA) and (EL_S16_assembly.RAST.CDS.404 or EL_S16_assembly.RAST.CDS.404_mRNA)

394. rxn04132
   H2O + 5-Hydroxyisourate → CO2 + H+ + (R)-Allantoin  (cytosol)
   Genes: unknown gene

395. ATP aminohydrolase, EC 3.5.4.18
   H2O + ATP + H+ → NH3 + ITP  (cytosol)
   Genes: unknown gene

396. rxn04133
   H2O + 5-Hydroxyisourate → CO2 + H+ + Allantoin  (cytosol)
   Genes: unknown gene

397. Allantoin amidohydrolase, EC 3.5.2.5
   H2O + Allantoin ⇌ Allantoate  (cytosol)
   Genes: EL_S16_assembly.RAST.CDS.4114 or EL_S16_assembly.RAST.CDS.4114_mRNA

398. enterobactin Fe(III) binding (spontaneous)
   Enterobactin + fe3 ⇌ Fe-enterochlin  (extracellular)
   Genes: unknown gene

399. nitrite Reductase (Ubiquinole-8, periplasm)
   2 H2O + NH3 + 3 Ubiquinone-8 → 2 H+ + Nitrite + 3 Ubiquinol-8  (cytosol)
   Genes: unknown gene

400. 3-ketoacyl-CoA thiolase, EC 2.3.1.16
   Acetyl-CoA + H+ + Palmitoyl-CoA → 3-Oxostearoyl-CoA + CoA  (cytosol)
   Genes: EL_S16_assembly.RAST.CDS.1551

401. 3-hydroxyacyl-CoA dehydrogenase (3-oxooctadecanoyl-CoA), EC 1.1.1.35
   NADH + H+ + 3-Oxostearoyl-CoA → NAD + (S)-3-Hydroxyoctadecanoyl-CoA  (cytosol)
   Genes: EL_S16_assembly.RAST.CDS.4220

402. 3-hydroxyacyl-CoA dehydratase (3-hydroxyoctadecanoyl-CoA), EC 4.2.1.17
   (S)-3-Hydroxyoctadecanoyl-CoA → H2O + (2E)-Octadecenoyl-CoA  (cytosol)
   Genes: EL_S16_assembly.RAST.CDS.4222

403. biotin-carboxyl-carrier-protein:carbon-dioxide ligase (ADP-forming), EC 6.3.4.14
   ATP + H2CO3 + Holo-[carboxylase] → ADP + Phosphate + H+ + Carboxybiotin-carboxyl-carrier protein  (cytosol)
   Genes: (EL_S16_assembly.RAST.CDS.3789 or EL_S16_assembly.RAST.CDS.3789_mRNA) and (EL_S16_assembly.RAST.CDS.3788 or EL_S16_assembly.RAST.CDS.3788_mRNA) and EL_S16_assembly.RAST.CDS.4474

404. Acetyl-CoA:carbon-dioxide ligase (ADP-forming), EC 6.4.1.2
   Acetyl-CoA + Carboxybiotin-carboxyl-carrier protein → Malonyl-CoA + Holo-[carboxylase]  (cytosol)
   Genes: (EL_S16_assembly.RAST.CDS.1577 or EL_S16_assembly.RAST.CDS.1577_mRNA) and (EL_S16_assembly.RAST.CDS.2067 or EL_S16_assembly.RAST.CDS.2067_mRNA)

405. reduced riboflavin NAD plus oxidoreductase, EC 1.5.1.30, 1.5.1.41
   NADH + 2 H+ + Riboflavin ⇌ NAD + Reduced riboflavin  (cytosol)
   Genes: EL_S16_assembly.RAST.CDS.3433

406. reduced-riboflavin:NADP+ oxidoreductase, EC 1.5.1.30, 1.5.1.41
   NADP + Reduced riboflavin ⇌ NADPH + 2 H+ + Riboflavin  (cytosol)
   Genes: EL_S16_assembly.RAST.CDS.3433

407. Carnitine-CoA Ligase
   ATP + CoA + Carnitine → ADP + Phosphate + Carnitinyl-CoA  (cytosol)
   Genes: EL_S16_assembly.RAST.CDS.1916 or EL_S16_assembly.RAST.CDS.1916

408. crotonobetainyl-CoA: carnitine CoA transferase
   crotonobetaine + Carnitinyl-CoA → Carnitine + crotonobetainyl-CoA  (cytosol)
   Genes: EL_S16_assembly.RAST.CDS.1917 or EL_S16_assembly.RAST.CDS.1917_mRNA